Triacylglycerol Degradation TG(18:3(6Z,9Z,12Z)/20:0/18:3(9Z,12Z,15Z)) (SMP0013278, PW014142)

Organism: Arabidopsis thaliana
Category: Metabolite Pathway / Metabolic

Reactions and transport
1. Water + TG(18:3(6Z,9Z,12Z)/20:0/18:3(9Z,12Z,15Z)) => DG(18:3(6Z,9Z,12Z)/20:0/0:0) + Alpha-Linolenic acid + Hydrogen Ion; enzyme: triacylglycerol lipase (SDP1); EC 3.1.1.3
2. DG(18:3(6Z,9Z,12Z)/20:0/0:0) + Water => Gamma-Linolenic acid + MG(0:0/20:0/0:0) + Hydrogen Ion; enzyme: diglyceride lipase (?); EC 3.1.1.34/3.1.1.79
3. MG(0:0/20:0/0:0) => MG(20:0/0:0/0:0); spontaneous
4. Water + MG(20:0/0:0/0:0) => Glycerol + Arachidic acid + Hydrogen Ion; enzyme: acylhydrolase (DSEL); EC 3.1.1.23
5. Glycerol + Adenosine triphosphate <=> Adenosine diphosphate + Hydrogen Ion + Glycerol 3-phosphate; enzyme: glycerol kinase (NHO1); EC 2.7.1.30
6. Transport: Glycerol 3-phosphate [Cytosol] => Glycerol 3-phosphate [Mitochondrial Inner Membrane]; transporter: glycerol 3-phosphate transporter (?)
7. Glycerol 3-phosphate + an electron-transfer quinone => Glycerone phosphate + electron-transfer quinol; enzyme: glycerol-3-phosphate dehydrogenase (SDP6); EC 1.1.5.3

Linked pathways
diacylglycerol and triacylglycerol biosynthesis via TG(18:3(6Z,9Z,12Z)/20:0/18:3(9Z,12Z,15Z))

Proteins
glycerol kinase (NHO1, Q9M8L4); acylhydrolase (DSEL, O49523); glycerol 3-phosphate transporter (?, Z0Z000); glycerol-3-phosphate dehydrogenase (SDP6, Q9SS48); diglyceride lipase (?, Z0Z000); triacylglycerol lipase (SDP1, Q9LZA6)

Metabolites
Adenosine diphosphate; Adenosine triphosphate; Alpha-Linolenic acid; Arachidic acid; DG(18:3(6Z,9Z,12Z)/20:0/0:0); Gamma-Linolenic acid; Glycerol; Glycerol 3-phosphate; Glycerone phosphate; Hydrogen Ion; MG(0:0/20:0/0:0); MG(20:0/0:0/0:0); TG(18:3(6Z,9Z,12Z)/20:0/18:3(9Z,12Z,15Z)); Water; an electron-transfer quinone; electron-transfer quinol

Summary
In higher plants, the primary seed storage reserve is triacylglycerol rather than carbohydrates. Thus, triacylglycerol degradation is an important pathway from which plants obtain energy for growth. First, triacylglycerol lipase, an enzyme localized to the oil body (storage vacuole) membrane, catalyzes the conversion of a triglyceride into a 1,2-diglyceride. Second, the predicted enzyme diglyceride lipase (coloured orange in the image) is theorized to catalyze the conversion of a 1,2-diglyceride iinto a 2-acylglycerol. Third, a 2-acylglycerol is spontaneously converted into a 1-monoglyceride. Fourth, acylhydrolase catalyzes the conversion of a 1-monoglyceride into glycerol. Fifth, glycerol kinase catalyzes the conversion of glycerol into glycerol 3-phosphate. Sixth, glycerol-3-phosphate dehydrogenase (coloured dark green in the image), localized to the mitochondrial inner membrane, catalyzes the conversion of glycerol 3-phosphate into glycerone phosphate.

References
PMID 22303259, PMID 21477884, PMID 14756771, PMID 12586344, PMID 11130712, PMID 27862469, PMID 11130713